AGORA2 Pseudomonas aeruginosa PACS2: Glycolysis/gluconeogenesis
Organism: Pseudomonas aeruginosa PACS2
29 reactions and 69 genes.
Reactions are grouped by the subsystem they have in other AGORA2 strains.

- Ethanol + Nicotinamide adenine dinucleotide ⇌ Acetaldehyde + proton + Nicotinamide adenine dinucleotide - reduced in the cytoplasm. alcohol dehydrogenase (ethanol) (EC 1.1.1.1, 1.1.1.71), encoded by A0K_RS29545 or WP_003113749.1 or WP_009876076.1 or A0K_RS13625 or A0K_RS13010 or WP_009876365.1 or WP_003120138.1 or WP_009877065.1 or A0K_RS08665 or A0K_RS28300 or A0K_RS14565 or A0K_RS14235 or A0K_RS08665 or A0K_RS28300 or A0K_RS14565 or A0K_RS14235 or WP_003120138.1 or WP_009876365.1 or WP_009877065.1 or A0K_RS13010 or A0K_RS13625 or WP_009876076.1 or WP_003113749.1 or A0K_RS29545. Rhea 25293; KEGG R00754; MetaNetX MNXR95725.
- Acetaldehyde + Water + Nicotinamide adenine dinucleotide → Acetate + 2 proton + Nicotinamide adenine dinucleotide - reduced in the cytoplasm. Aldehyde Dehydrogenase (Acetaldehyde, NAD) (EC 1.2.1.3, 1.2.1.5), encoded by WP_003117412.1 or A0K_RS01855 or WP_009876197.1 or A0K_RS25140 or WP_009876382.1 or WP_009876368.1 or WP_003118247.1 or WP_009877171.1 or WP_003086325.1 or A0K_RS28940 or WP_009877050.1 or WP_003098285.1 or A0K_RS24280 or WP_009875686.1 or WP_003101230.1 or A0K_RS01120 or WP_003101377.1 or A0K_RS12975. Rhea 25297; KEGG R00710; MetaNetX MNXR95749.
- Acetate + ATP + Coenzyme A → Acetyl-CoA + AMP + Diphosphate in the cytoplasm. Acetyl Coenzyme A Synthetase (EC 6.2.1.1), encoded by WP_003095161.1 or WP_003110260.1 or A0K_RS07320 or A0K_RS25870. Rhea 23179; KEGG R00235; MetaNetX MNXR95413.
- S-Acetyldihydrolipoamide + Coenzyme A ⇌ Acetyl-CoA + dihydrolipoamide in the cytoplasm. pyruvate dehydrogenase (dihydrolipoamide) reversible (EC 2.3.1.12), encoded by A0K_RS27340 or A0K_RS24955. MetaNetX MNXR55828.
- dihydrolipoamide + Nicotinamide adenine dinucleotide → proton + lipoamide + Nicotinamide adenine dinucleotide - reduced in the cytoplasm. pyruvate dehydrogenase (dihydrolipoamide dehydrogenase) (EC 1.8.1.4), encoded by A0K_RS14440 or A0K_RS26385 or A0K_RS10885. MetaNetX MNXR55548.
- D-Glyceraldehyde + Water + Nicotinamide adenine dinucleotide → D-glycerate + 2 proton + Nicotinamide adenine dinucleotide - reduced in the cytoplasm. aldehyde dehydrogenase D glyceraldehyde NAD, encoded by WP_003117412.1 or A0K_RS01855 or WP_009876197.1 or A0K_RS25140 or WP_009876382.1 or WP_009877171.1 or WP_003118247.1 or WP_009876368.1 or A0K_RS28940 or WP_003086325.1 or WP_009877050.1 or WP_003098285.1 or WP_009875686.1 or A0K_RS24280 or A0K_RS12975 or A0K_RS01120 or WP_003101230.1 or WP_003101377.1.
- D-Glycerate 2-phosphate ⇌ Water + Phosphoenolpyruvate in the cytoplasm. Enolase (EC 4.2.1.11), encoded by 388272.4.4413_3.peg. Rhea 10167; KEGG R00658; MetaNetX MNXR97932.
- ADP + proton + Phosphoenolpyruvate → ATP + Pyruvate in the cytoplasm. Pyruvate Kinase (EC 2.7.1.40), encoded by 388272.4.1155_36.peg or 388272.4.2047_36.peg or 388272.4.3473_36.peg. Rhea 18160; KEGG R00200; MetaNetX MNXR103371.
- L-lactate + Nicotinamide adenine dinucleotide ⇌ proton + Nicotinamide adenine dinucleotide - reduced + Pyruvate in the cytoplasm. L-Lactate Dehydrogenase (EC 1.1.1.27), encoded by A0K_RS26070 or A0K_RS15110 or A0K_RS26070 or A0K_RS15110. Rhea 23447; KEGG R00703; MetaNetX MNXR101040.
- ATP + Water + Pyruvate → AMP + 2 proton + Phosphoenolpyruvate + hydrogenphosphate in the cytoplasm. phosphoenolpyruvate synthase (EC 2.7.9.2), encoded by A0K_RS11825 or WP_003098065.1. MetaNetX MNXR4414.
- ATP + D-Fructose 1-phosphate → ADP + D-Fructose 1,6-bisphosphate + proton in the cytoplasm. fructose-1-phosphate kinase (EC 2.7.1.56), encoded by unknown gene and (A0K_RS21895 or WP_003143313.1). MetaNetX MNXR2301.
- D-Fructose 1,6-bisphosphate ⇌ Dihydroxyacetone phosphate + Glyceraldehyde 3-phosphate in the cytoplasm. Fructose-Bisphosphate Aldolase (EC 4.1.2.13), encoded by 388272.4.579_5.peg. Rhea 14732; KEGG R01068; MetaNetX MNXR99459.
- Dihydroxyacetone phosphate ⇌ Glyceraldehyde 3-phosphate in the cytoplasm. Triose-Phosphate Isomerase (EC 5.3.1.1), encoded by 388272.4.5152_45.peg. KEGG R01015; MetaNetX MNXR104918.
- Glyceraldehyde 3-phosphate + Nicotinamide adenine dinucleotide + hydrogenphosphate ⇌ 3-Phospho-D-glyceroyl phosphate + proton + Nicotinamide adenine dinucleotide - reduced in the cytoplasm. Glyceraldehyde-3-Phosphate Dehydrogenase (EC 1.2.1.12, 1.2.1.59), encoded by 388272.4.2945_13.peg or 388272.4.3970_11.peg. Rhea 10303; KEGG R01061; MetaNetX MNXR100040.
- 3-Phospho-D-glyceroyl phosphate + Water → 3-Phospho-D-glycerate + proton + hydrogenphosphate in the cytoplasm. Acylphosphatase (EC 3.6.1.7), encoded by A0K_RS07685. KEGG R01515; MetaNetX MNXR95410.
- 3-Phospho-D-glycerate + ATP ⇌ 3-Phospho-D-glyceroyl phosphate + ADP in the cytoplasm. Phosphoglycerate Kinase (EC 2.7.2.3), encoded by 388272.4.576_30.peg. Rhea 14804; KEGG R01512; MetaNetX MNXR102538.
- 3-Phospho-D-glyceroyl phosphate ⇌ 2,3-bisphosphonato-D-glycerate(5-) + proton in the cytoplasm. Diphosphoglyceromutase (EC 5.4.2.4), encoded by A0K_RS18695 or A0K_RS28990 or WP_003114359.1. MetaNetX MNXR97765.
- Glyceraldehyde 3-phosphate + Nicotinamide adenine dinucleotide phosphate + hydrogenphosphate ⇌ 3-Phospho-D-glyceroyl phosphate + proton + Nicotinamide adenine dinucleotide phosphate - reduced in the cytoplasm. D-Glyceraldehyde-3-phosphate:NADP+ oxidoreductase(phosphorylating) (EC 1.2.1.13, 1.2.1.59), encoded by 388272.4.2945_13.peg or 388272.4.3780_15.peg. MetaNetX MNXR50925.
- D-Glycerate 2-phosphate ⇌ 3-Phospho-D-glycerate in the cytoplasm. Phosphoglycerate Mutase (EC 5.4.2.1, 5.4.2.11, 5.4.2.12), encoded by 388272.4.5551_34.peg. Rhea 15904; KEGG R01518; MetaNetX MNXR102547.
- D-Fructose 1,6-bisphosphate + Water → D-Fructose 6-phosphate + hydrogenphosphate in the cytoplasm. Fructose-Bisphosphatase (EC 3.1.3.11), encoded by 388272.4.5529_8.peg. MetaNetX MNXR99465.
- beta-D-glucose 6-phosphate ⇌ D-Fructose 6-phosphate in the cytoplasm. beta-D-Glucose 6-phosphate ketol-isomerase (EC 5.3.1.9), encoded by A0K_RS25865 or WP_003100194.1. MetaNetX MNXR82946.
- ATP + D-Fructose 6-phosphate → ADP + D-Fructose 1,6-bisphosphate + proton in the cytoplasm. Phosphofructokinase (EC 2.7.1.11), no gene assigned. MetaNetX MNXR102507.
- D-Glucose 6-phosphate ⇌ D-Fructose 6-phosphate in the cytoplasm. Glucose-6-Phosphate Isomerase (EC 5.3.1.9), encoded by 388272.4.5135_27.peg. MetaNetX MNXR102535.
- beta D-glucose ⇌ D-glucose in the cytoplasm. aldose 1-epimerase (glucose), reversible (EC 5.1.3.3), encoded by A0K_RS20015 or A0K_RS29520. MetaNetX MNXR93728.
- ATP + D-glucose → ADP + D-Glucose 6-phosphate + proton in the cytoplasm. Hexokinase (D-Glucose:ATP) (EC 2.7.1.1, 2.7.1.2), encoded by WP_003091477.1 or A0K_RS20060. Rhea 17828; KEGG R00299; MetaNetX MNXR100612.
- D-Glucose 6-phosphate ⇌ beta-D-glucose 6-phosphate in the cytoplasm. alpha-D-Glucose 6-phosphate ketol-isomerase (EC 5.3.1.9), encoded by A0K_RS25865 or WP_003100194.1. MetaNetX MNXR69084.
- D-Glucose 1-phosphate ⇌ D-Glucose 6-phosphate in the cytoplasm. Phosphoglucomutase (EC 5.4.2.2, 5.4.2.5, 5.4.2.8), encoded by A0K_RS28990. KEGG R08639; MetaNetX MNXR102548.
- ATP + beta D-glucose → ADP + beta-D-glucose 6-phosphate + proton in the cytoplasm. ATPD-glucose 6-phosphotransferase (EC 2.7.1.1), encoded by A0K_RS20060 or WP_003091477.1. MetaNetX MNXR5673.
- ATP + D-Tagatose 6-phosphate → ADP + proton + D-Tagatose 1,6-biphosphate in the cytoplasm. Phosphofructokinase (EC 2.7.1.11), encoded by (unknown gene and (A0K_RS21895 or WP_003143313.1)) or WP_009875808.1. MetaNetX MNXR4173.